One subsystem of filtered-Reactions.tbl (DriesClose/Validation-PaRMMoSaHN), a genome-scale metabolic model of an organism or community that the file does not name: 3 reactions and 4 genes.

- NH3 + ATP + Deamido-NAD -> 2 H+ + NAD + AMP + PPi in the cytosol. deamido-NAD+:ammonia ligase (AMP-forming) (EC 6.3.5.1), encoded by KMAKEL_14305.
- H2O + ATP + L-Glutamine + Deamido-NAD -> 2 H+ + NAD + L-Glutamate + AMP + PPi in the cytosol. Deamido-NAD+:L-glutamine amido-ligase (AMP-forming) (EC 6.3.5.1), encoded by KMAKEL_14305.
- H+ + PRPP + Quinolinate -> CO2 + PPi + Nicotinate ribonucleotide in the cytosol. Nicotinate-nucleotide:pyrophosphate phosphoribosyltransferase (carboxylating) (EC 2.4.2.19), encoded by KMAKEL_05355 or KMAKEL_05360 or KMAKEL_16890.

Genes: KMAKEL_14305, KMAKEL_05355, KMAKEL_05360, KMAKEL_16890

Subsystem: NAD biosynthesis from 2-amino-3-carboxymuconate semialdehyde